# O-Antigen nucleotide sugar biosynthesis - Shigella dysenteriae Sd197
KEGG pathway sdy00541
Organism: Shigella dysenteriae Sd197 (Prokaryotes > Bacteria > Enterobacteria > Shigella)
The steps and any description are KEGG's general ones. This genome's genes are matched to them by orthology.
Class: Metabolism > Glycan biosynthesis and metabolism

## Und-P-alpha-L-Ara4N biosynthesis, UDP-Glc => UDP-L-Ara4FN => Und-P-alpha-L-Ara4N (module M00761, complete in this genome)
1. UDP-glucose => UDP-glucuronate. UDP-glucose + H2O + 2 NAD+ <=> UDP-glucuronate + 2 NADH + 2 H+ (R00286, EC 1.1.1.22). Catalysed by UDPglucose 6-dehydrogenase: ugd (SDY_2213).
2. UDP-glucuronate => UDP-L-Ara4O. UDP-glucuronate + NAD+ <=> UDP-L-Ara4O + CO2 + NADH + H+ (R07658, EC 1.1.1.305). Catalysed by UDP-4-amino-4-deoxy-L-arabinose formyltransferase / UDP-glucuronic acid dehydrogenase (UDP-4-keto-hexauronic acid decarboxylating): SDY_2451.
3. UDP-L-Ara4O => UDP-L-Ara4N. UDP-L-Ara4O + L-Glutamate <=> UDP-L-Ara4N + 2-Oxoglutarate (R07659, EC 2.6.1.87). Catalysed by UDP-4-amino-4-deoxy-L-arabinose-oxoglutarate aminotransferase: SDY_2449.
4. UDP-L-Ara4N => UDP-L-Ara4FN. 10-Formyltetrahydrofolate + UDP-L-Ara4N <=> Tetrahydrofolate + UDP-L-Ara4FN (R07660, EC 2.1.2.13). Catalysed by UDP-4-amino-4-deoxy-L-arabinose formyltransferase / UDP-glucuronic acid dehydrogenase (UDP-4-keto-hexauronic acid decarboxylating): SDY_2451.
5. UDP-L-Ara4FN => Undecaprenyl phosphate alpha-L-Ara4FN. UDP-L-Ara4FN + di-trans,poly-cis-Undecaprenyl phosphate <=> Undecaprenyl phosphate alpha-L-Ara4FN + UDP (R07661, EC 2.4.2.53). Catalysed by undecaprenyl-phosphate 4-deoxy-4-formamido-L-arabinose transferase: SDY_2450.
6. Undecaprenyl phosphate alpha-L-Ara4FN => Undecaprenyl phosphate alpha-L-Ara4N. Undecaprenyl phosphate alpha-L-Ara4FN + H2O <=> Undecaprenyl phosphate alpha-L-Ara4N + Formate (R07662, EC 3.5.1.-). Catalysed by undecaprenyl phosphate-alpha-L-ara4FN deformylase: SDY_2452.

## ADP-LDmanHep biosynthesis, sedoheptulose-7P => ADP-LDmanHep (module M00064, complete in this genome)
1. Sedoheptulose 7-phosphate <=> D-glycero-beta-D-manno-Heptose 7-phosphate (R05645, EC 5.3.1.28). Catalysed by D-sedoheptulose 7-phosphate isomerase: gmhA (SDY_0248).
2. D-glycero-beta-D-manno-Heptose 7-phosphate => D-glycero-beta-D-manno-Heptose 1,7-bisphosphate. ATP + D-glycero-beta-D-manno-Heptose 7-phosphate <=> ADP + D-glycero-beta-D-manno-Heptose 1,7-bisphosphate (R05646, EC 2.7.1.167). Catalysed by D-beta-D-heptose 7-phosphate kinase / D-beta-D-heptose 1-phosphate adenosyltransferase: SDY_3235.
3. D-glycero-beta-D-manno-Heptose 1,7-bisphosphate => D-glycero-beta-D-manno-Heptose 1-phosphate. D-glycero-beta-D-manno-Heptose 1,7-bisphosphate + H2O <=> D-glycero-beta-D-manno-Heptose 1-phosphate + Orthophosphate (R05647, EC 3.1.3.82). Catalysed by D-glycero-D-manno-heptose 1,7-bisphosphate phosphatase: yaeD (SDY_0219).
4. D-glycero-beta-D-manno-Heptose 1-phosphate => ADP-D-glycero-beta-D-manno-heptose. ATP + D-glycero-beta-D-manno-Heptose 1-phosphate <=> Diphosphate + ADP-D-glycero-beta-D-manno-heptose (R05644, EC 2.7.7.70). Catalysed by D-beta-D-heptose 7-phosphate kinase / D-beta-D-heptose 1-phosphate adenosyltransferase: SDY_3235.
5. ADP-D-glycero-beta-D-manno-heptose <=> ADP-L-glycero-beta-D-manno-heptose (R05176, EC 5.1.3.20). Catalysed by ADP-L-glycero-D-manno-heptose 6-epimerase: rfaD (SDY_4051).

## CMP-KDO biosynthesis, ribulose-5P => CMP-KDO (module M00063, complete in this genome)
1. D-Ribulose 5-phosphate <=> D-Arabinose 5-phosphate. D-Arabinose 5-phosphate <=> D-Ribulose 5-phosphate (R01530, EC 5.3.1.13). Catalysed by arabinose-5-phosphate isomerase: yrbH (SDY_3378).
2. D-Arabinose 5-phosphate => 3-Deoxy-D-manno-octulosonate 8-phosphate. 3-Deoxy-D-manno-octulosonate 8-phosphate + Orthophosphate <=> Phosphoenolpyruvate + D-Arabinose 5-phosphate + H2O (R03254, EC 2.5.1.55). Catalysed by 2-dehydro-3-deoxyphosphooctonate aldolase (KDO 8-P synthase): kdsA (SDY_1264).
3. 3-Deoxy-D-manno-octulosonate 8-phosphate => 3-Deoxy-D-manno-octulosonate. 3-Deoxy-D-manno-octulosonate 8-phosphate + H2O <=> 3-Deoxy-D-manno-octulosonate + Orthophosphate (R03350, EC 3.1.3.45). Catalysed by 3-deoxy-D-manno-octulosonate 8-phosphate phosphatase (KDO 8-P phosphatase): yrbI (SDY_3379).
4. 3-Deoxy-D-manno-octulosonate => CMP-3-deoxy-D-manno-octulosonate. CTP + 3-Deoxy-D-manno-octulosonate <=> Diphosphate + CMP-3-deoxy-D-manno-octulosonate (R03351, EC 2.7.7.38). Catalysed by 3-deoxy-manno-octulosonate cytidylyltransferase (CMP-KDO synthetase): kdsB (SDY_2340).

## dTDP-L-Rha biosynthesis, Glc-1P => dTDP-L-Rha (module M00793, complete in this genome)
1. D-Glucose 1-phosphate => dTDP-glucose. dTTP + D-Glucose 1-phosphate <=> Diphosphate + dTDP-glucose (R02328, EC 2.7.7.24). Catalysed by glucose-1-phosphate thymidylyltransferase: rfbA (SDY_2206), rffH (SDY_3959).
2. dTDP-glucose => dTDP-4-oxo-6-deoxy-D-glucose. dTDP-glucose <=> dTDP-4-oxo-6-deoxy-D-glucose + H2O (R06513, EC 4.2.1.46). Catalysed by dTDP-glucose 4,6-dehydratase: rfbB (SDY_2204).
3. dTDP-4-oxo-6-deoxy-D-glucose <=> dTDP-4-dehydro-beta-L-rhamnose (R06514, EC 5.1.3.13). Catalysed by dTDP-4-dehydrorhamnose 3,5-epimerase: rfbC (SDY_2207).
4. dTDP-4-dehydro-beta-L-rhamnose => dTDP-L-rhamnose. dTDP-L-rhamnose + NADP+ <=> dTDP-4-dehydro-beta-L-rhamnose + NADPH + H+ (R02777, EC 1.1.1.133). Catalysed by dTDP-4-dehydrorhamnose reductase: rfbD (SDY_2205).

## dTDP-D-Fuc4NAc biosynthesis, Glc-1P => dTDP-D-Fuc4NAc (module M01025, complete in this genome)
1. D-Glucose 1-phosphate => dTDP-glucose. Reaction R02328 (rfbA, rffH), as in step 1 of module M00793.
2. dTDP-glucose => dTDP-4-oxo-6-deoxy-D-glucose. Reaction R06513 (rfbB), as in step 2 of module M00793.
3. dTDP-4-oxo-6-deoxy-D-glucose => dTDP-4-amino-4,6-dideoxy-D-galactose. dTDP-4-amino-4,6-dideoxy-D-galactose + 2-Oxoglutarate <=> dTDP-4-oxo-6-deoxy-D-glucose + L-Glutamate (R04438, EC 2.6.1.59). Catalysed by dTDP-4-amino-4,6-dideoxygalactose transaminase: wecE (SDY_3957).
4. dTDP-4-amino-4,6-dideoxy-D-galactose => dTDP-4-acetamido-4,6-dideoxy-alpha-D-galactose. Acetyl-CoA + dTDP-4-amino-4,6-dideoxy-D-galactose <=> CoA + dTDP-4-acetamido-4,6-dideoxy-alpha-D-galactose (R10142, EC 2.3.1.210). Catalysed by dTDP-4-amino-4,6-dideoxy-D-galactose acyltransferase: wecD (SDY_3958).

## UDP-ManNAcA biosynthesis, UDP-GlcNAc => UDP-ManNAcA (module M01014, complete in this genome)
1. UDP-N-acetyl-alpha-D-glucosamine <=> UDP-N-acetyl-D-mannosamine (R00420, EC 5.1.3.14). Catalysed by UDP-N-acetylglucosamine 2-epimerase (non-hydrolysing): wecB (SDY_3962).
2. UDP-N-acetyl-D-mannosamine => UDP-N-acetyl-D-mannosaminouronate. UDP-N-acetyl-D-mannosamine + 2 NAD+ + H2O <=> UDP-N-acetyl-D-mannosaminouronate + 2 NADH + 2 H+ (R03317, EC 1.1.1.336). Catalysed by UDP-N-acetyl-D-mannosaminuronic acid dehydrogenase: wecC (SDY_3961).

## GDP-DDmanHep biosynthesis, sedoheptulose-7P => GDP-DDmanHep (module M01028, partly present)
1. Sedoheptulose 7-phosphate <=> D-glycero-alpha-D-manno-Heptose 7-phosphate (R09769, EC 5.3.1.28). Catalysed by D-sedoheptulose 7-phosphate isomerase: gmhA.
2. D-glycero-alpha-D-manno-Heptose 7-phosphate => D-glycero-alpha-D-manno-Heptose 1,7-bisphosphate. Reaction R09770. No gene is listed for this step.
3. D-glycero-alpha-D-manno-Heptose 1,7-bisphosphate => D-glycero-alpha-D-manno-Heptose 1-phosphate. D-glycero-alpha-D-manno-Heptose 1,7-bisphosphate + H2O <=> D-glycero-alpha-D-manno-Heptose 1-phosphate + Orthophosphate (R09771, EC 3.1.3.83). Catalysed by D-glycero-D-manno-heptose 1,7-bisphosphate phosphatase: yaeD.
4. D-glycero-alpha-D-manno-Heptose 1-phosphate => GDP-D-glycero-alpha-D-manno-heptose. Reaction R09772. No gene is listed for this step.

## Further reactions
  N-Acetyl-D-mannosamine => N-Acetyl-D-mannosamine 6-phosphate. ATP + N-Acetyl-D-mannosamine <=> ADP + N-Acetyl-D-mannosamine 6-phosphate (R02705, EC 2.7.1.60). Catalysed by N-acylmannosamine kinase: yhcI (SDY_3397).
  N-Acetylneuraminate => N-Acetyl-D-mannosamine. N-Acetylneuraminate <=> N-Acetyl-D-mannosamine + Pyruvate (R01811, EC 4.1.3.3). Catalysed by N-acetylneuraminate lyase: nanA (SDY_3400).
  D-Glucose 1-phosphate <=> UDP-glucose. UTP + D-Glucose 1-phosphate <=> Diphosphate + UDP-glucose (R00289, EC 2.7.7.9). Catalysed by UTP--glucose-1-phosphate uridylyltransferase: galU (SDY_1288), galF (SDY_2203).
  N-Acetyl-alpha-D-glucosamine 1-phosphate => UDP-N-acetyl-alpha-D-glucosamine. UTP + N-Acetyl-alpha-D-glucosamine 1-phosphate <=> Diphosphate + UDP-N-acetyl-alpha-D-glucosamine (R00416, EC 2.7.7.23). Catalysed by bifunctional UDP-N-acetylglucosamine pyrophosphorylase / glucosamine-1-phosphate N-acetyltransferase: glmU (SDY_4018).

## Modules complete in this genome
  CMP-KDO biosynthesis, ribulose-5P => CMP-KDO (M00063)
  ADP-LDmanHep biosynthesis, sedoheptulose-7P => ADP-LDmanHep (M00064)
  Und-P-alpha-L-Ara4N biosynthesis, UDP-Glc => UDP-L-Ara4FN => Und-P-alpha-L-Ara4N (M00761)
  dTDP-L-Rha biosynthesis, Glc-1P => dTDP-L-Rha (M00793)
  UDP-ManNAcA biosynthesis, UDP-GlcNAc => UDP-ManNAcA (M01014)
  dTDP-D-Fuc4NAc biosynthesis, Glc-1P => dTDP-D-Fuc4NAc (M01025)
